One subsystem of 1316254.3 (emmamglass/PATHGENN), a genome-scale metabolic model of Veillonella parvula HSIVP1: 28 reactions and 24 genes.
The model file names no subsystems; reactions are grouped by the subsystem or pathway that their identifiers have in BiGG, VMH, KEGG or MetaCyc, so a group may be only a fragment of its pathway.
Gene identifiers with a prefix, such as loki:Lokiarch_40350, appear to be sequence matches in KEGG and can belong to other species.

reaction | equation | compartment | EC | gene rule | PMID
Creatinine iminohydrolase | Creatinine + H2O + H+ ⇌ N-Methylhydantoin + NH3 | cytosol | 3.5.4.1, 3.5.4.21 | loki:Lokiarch_40350 | -
N-Methylimidazolidine-2,4-dione amidohydrolase (ATP-hydrolysing) | 2 H2O + ATP + N-Methylhydantoin → N-Carbamoylsarcosine + ADP + Phosphate + 2 H+ | cytosol | 3.5.2.14 | msj:MSSAC_2880 | -
4-(Glutamylamino)butanoate amidohydrolase | gamma-Glutamyl-GABA + H2O ⇌ GABA + L-Glutamate | cytosol | 3.5.1.94 | laz:A8A57_07990 | -
2-N-acetyl-L-ornithine:2-oxoglutarate 5-aminotransferase | N-Acetylornithine + 2-Oxoglutarate ⇌ L-Glutamate + 2-Acetamido-5-oxopentanoate | cytosol | 2.6.1.11 | vpr:Vpar_1305 | -
ATP-L-glutamate 5-phosphotransferase | ATP + L-Glutamate ⇌ ADP + L-Glutamyl 5-phosphate | cytosol | 2.7.2.11 | vpr:Vpar_0813 | -
Glutamate-5-Semialdehyde Dehydrogenase, Glyoxysome | L-Glutamyl 5-phosphate + NADPH + H+ → L-Glutamate5-semialdehyde + NADP + Phosphate | cytosol | 1.2.1.41 | vpr:Vpar_0814 | -
L-erythro-4-Hydroxyglutamate:2-oxoglutarate aminotransferase | (2S,4R)-2-amino-4-hydroxypentanedioate + 2-Oxoglutarate ⇌ (2R)-2-hydroxy-4-oxopentanedioate + L-Glutamate | cytosol | 2.6.1.1, 2.6.1.23 | vpr:Vpar_0075 | -
N2-Acetyl-L-ornithine:L-glutamate N-acetyltransferase | L-Glutamate + N-Acetylornithine ⇌ Ornithine + N-Acetyl-L-glutamate | cytosol | 2.3.1.35 | - | -
Ornithine Decarboxylase | Ornithine + H+ → Putrescine + CO2 | cytosol | 4.1.1.17 | vrm:44547418_00531 | -
L-Ornithine Ammonia-Lyase (Cyclizing; L-Proline-Forming) | Ornithine → L-Proline + NH3 | cytosol | 4.3.1.12 | car:cauri_1343 | -
1-pyrroline-5-carboxylate reductase | L-Proline + NADP ⇌ 1-Pyrroline-5-carboxylate + NADPH + 2 H+ | cytosol | 1.5.1.2 | vpr:Vpar_1429 or fpla:A4U99_07255 | -
1-pyrroline-5-carboxylate reductase | NAD + L-Proline ⇌ NADH + 2 H+ + 1-Pyrroline-5-carboxylate | cytosol | 1.5.1.2 | vpr:Vpar_1429 or fpla:A4U99_07255 | -
Carbamoyl-phosphate:L-ornithine carbamoyltransferase | Ornithine + Carbamoylphosphate → Phosphate + H+ + Citrulline | cytosol | 2.1.3.3 | vpr:Vpar_1308 | -
ACETYLGLUTKIN-RXN | N-Acetyl-L-glutamate + ATP ⇌ ADP + n-acetylglutamyl-phosphate | cytosol | 2.7.2.8 | vpr:Vpar_1306 | -
N-Acetyl-G-Glutamyl-Phosphate Reductase, Irreversible, Mitochondrial | NADPH + H+ + n-acetylglutamyl-phosphate ⇌ NADP + Phosphate + 2-Acetamido-5-oxopentanoate | cytosol | 1.2.1.38 | vpr:Vpar_1307 | -
4-Aminobutyraldehyde:NAD+ oxidoreductase | 4-Aminobutanal + H2O + NADP ⇌ NADPH + 2 H+ + GABA | cytosol | 1.2.1.3 | vpr:Vpar_1382 | -
1-pyrroline dehydrogenase | H2O + NAD + 4-Aminobutanal ⇌ NADH + 2 H+ + GABA | cytosol | 1.2.1.-, 1.2.1.19, 1.2.1.3 | vpr:Vpar_1382 | -
HPROa | trans-4-Hydroxy-L-proline + NAD ⇌ 3-Hydroxy-L-1-pyrroline-5-carboxylate + NADH + 2 H+ | cytosol | 1.5.1.2 | vpr:Vpar_1429 or fpla:A4U99_07255 | -
L-hydroxyproline dehydrogenase (NADP) | NADP + trans-4-Hydroxy-L-proline ⇌ NADPH + 2 H+ + 3-Hydroxy-L-1-pyrroline-5-carboxylate | cytosol | 1.5.1.2 | vpr:Vpar_1429 or fpla:A4U99_07255 | -
N4-Acetylaminobutanal:NAD+ oxidoreductase | N4-Acetylaminobutanal + H2O + NAD ⇌ 4-Acetamidobutanoate + NADH + 2 H+ | cytosol | 1.2.1.3 | vpr:Vpar_1382 | -
4-Guanidinobutanamide amidohydrolase | 4-Guanidinobutanamide + H2O → 4-Guanidinobutanoate + NH3 | cytosol | 3.5.1.4 | vei:Veis_0353 or lagg:B0E33_10030 | -
ARGDC | L-Arginine + H+ ⇌ Agmatine + CO2 | cytosol | 4.1.1.19 | vpr:Vpar_0610 | -
D-Aspartate:2-oxoglutarate aminotransferase | D-Aspartate + 4-Hydroxy-2-oxoglutarate ⇌ 4-Hydroxy-L-glutamate + Oxaloacetate | cytosol | 2.6.1.21 | vpr:Vpar_0421 | -
rxn05124 | gamma-L-Glutamylputrescine + H2O + O2 → gamma-glutamyl-gamma-butyraldehyde + NH3 + H2O2 | cytosol | 1.4.3.-, 1.4.3.M3 | bac:BamMC406_5161 | -
Urea:carbon-dioxide ligase (ADP-forming) | Urea + ATP + H2CO3 ⇌ ADP + Phosphate + H+ + Allophanate | cytosol | 6.3.4.6 | htq:FRZ44_06530 | -
Urea-1-carboxylate amidohydrolase | Allophanate + H2O + 3 H+ → 2 CO2 + 2 NH3 | cytosol | 3.5.1.54 | rru:Rru_A1505 | -
ATP:creatine N-phosphotransferase | Creatine + ATP ⇌ Phosphocreatine + ADP + H+ | cytosol | 2.7.3.2 | opr:Ocepr_1794 | -
carbamoyl-phosphate:N2-acetyl-L-ornithine carbamoyltransferase | Carbamoylphosphate + N-Acetylornithine → N-Acetyl-L-citrulline + Phosphate + H+ | cytosol | 2.1.3.9 | bpj:B2904_orf2101 | -

Subsystem: Arginine and proline metabolism